Tetrahydrobiopterin metabolism in Escherichia coli MP021552 11
Subsystem of AGORA2 Escherichia coli MP021552 11, a genome-scale metabolic model of Escherichia coli MP021552 11, version 2.01. It holds 3 reactions and 2 genes.

reaction | equation | compartment | EC | gene rule | PMID
DHPR: 6, 7-Dihydropteridine Reductase | 6,7-dihydrobiopterin + H+ + NADH -> NAD+ + 5,6,7,8-tetrahydrobiopterin | cytosol | 1.5.1.34 | ECMP02155211_RS04860 | -
GTPCI: GTP Cyclohydrolase I | GTP + H2O -> 7,8-dihydroneopterin 3-triphosphate(4-) + Formate + H+ | cytosol | 3.5.4.16 | 1116134.3.2812_1.peg | -
r0398: NADPH:6, 7-Dihydropteridine Oxidoreductase Ec:1.5.1.34 | 6,7-dihydrobiopterin + H+ + NADPH -> NADP+ + 5,6,7,8-tetrahydrobiopterin | cytosol | - | ECMP02155211_RS04860 | -